AGORA2 Staphylococcus aureus M0450: Pyruvate metabolism
Organism: Staphylococcus aureus M0450
22 reactions and 26 genes.

1. aldehyde dehydrogenase (aminoacetaldehyde, nad[c]) (AACGLYDH), EC 1.2.1.3
   Aminoacetaldehyde + Water + Nicotinamide adenine dinucleotide <-> Glycine + 2 proton + Nicotinamide adenine dinucleotide - reduced  (cytosol)
   Genes: U13_RS14395 or U13_RS13515

2. acetoin dehydrogenase (ACTD), EC 1.1.1.5
   (R)-Acetoin + Nicotinamide adenine dinucleotide -> Diacetyl + proton + Nicotinamide adenine dinucleotide - reduced  (cytosol)
   Genes: U13_RS04460

3. 2-Oxogluterate synthase (AKGS), EC 1.2.4.2, 1.8.1.4, 2.3.1.61
   Carbon dioxide + Nicotinamide adenine dinucleotide - reduced + Succinyl-CoA -> 2-Oxoglutarate + Coenzyme A + Nicotinamide adenine dinucleotide  (cytosol)
   Genes: U13_RS10890 or U13_RS10885

4. alcohol dehydrogenase (glycerol) (ALCD19), EC 1.1.1.1
   D-Glyceraldehyde + proton + Nicotinamide adenine dinucleotide - reduced <-> Glycerol + Nicotinamide adenine dinucleotide  (cytosol)
   Genes: U13_RS06735 or U13_RS04570

5. Dihydroxyacetone phosphotransferase (DHAPT), EC 2.7.1.121
   glycerone + Phosphoenolpyruvate -> Dihydroxyacetone phosphate + Pyruvate  (cytosol)
   Genes: U13_RS06955 or U13_RS06955 or U13_RS06950 or U13_RS06945

6. D-Lactate Dehydrogenase (LDH_D), EC 1.1.1.28
   D-lactate + Nicotinamide adenine dinucleotide <-> proton + Nicotinamide adenine dinucleotide - reduced + Pyruvate  (cytosol)
   Genes: U13_RS16375 or U13_RS16555

7. pyruvate formate lyase (PFL), EC 2.3.1.54
   Coenzyme A + Pyruvate -> Acetyl-CoA + Formate  (cytosol)
   Genes: U13_RS04950 or U13_RS04955

8. acetaldehyde dehydrogenase (acetylating) (ACALD), EC 1.2.1.10
   Acetaldehyde + Coenzyme A + Nicotinamide adenine dinucleotide <-> Acetyl-CoA + proton + Nicotinamide adenine dinucleotide - reduced  (cytosol)
   Genes: U13_RS04570

9. Acetyl-CoA:carbon-dioxide ligase (ADP-forming) (ACCOACL), EC 6.4.1.2
   Acetyl-CoA + Carboxybiotin-carboxyl-carrier protein -> Holocarboxylase (biotin covalent bound to Lys residue of apoC) + Malonyl-CoA  (cytosol)
   Genes: U13_RS12265 and U13_RS12260

10. phosphotransacetylase (PTAr), EC 2.3.1.8
   Acetyl-CoA + hydrogenphosphate <-> Acetyl phosphate + Coenzyme A  (cytosol)
   Genes: U13_RS06650

11. acetate kinase (ACKr), EC 2.7.2.1
   Acetate + ATP <-> Acetyl phosphate + ADP  (cytosol)
   Genes: U13_RS12315

12. acylphosphatase (2) (ACYP_2), EC 3.6.1.7
   Acetyl phosphate + Water -> Acetate + proton + hydrogenphosphate  (cytosol)
   Genes: U13_RS10845

13. pyruvate oxidase (POX), EC 1.2.2.2
   Water + Pyruvate + Ubiquinone-8 -> Acetate + Carbon dioxide + Ubiquinol-8  (cytosol)
   Genes: U13_RS16455 or U13_RS16455

14. pyruvate decarboxylase (PYRDC), EC 4.1.1.1
   proton + Pyruvate -> Acetaldehyde + Carbon dioxide  (cytosol)
   Genes: U13_RS04765

15. Hydroxyacylglutathione Hydrolase (GLYOX), EC 3.1.2.6
   Water + (R)-S-lactoylglutathionate(1-) -> Reduced glutathione + proton + D-lactate  (cytosol)
   Genes: U13_RS11520

16. D-Lactate dehydrogenase irreversible (D_LACD), EC 1.1.2.4, 1.1.2.5
   2 Ferricytochrome c + D-lactate -> 2 Ferrocytochrome C + 2 proton + Pyruvate  (cytosol)
   Genes: U13_RS16375 or U13_RS16555

17. D-lactate dehydrogenase (LDH_D2), EC 1.1.2.4
   D-lactate + Ubiquinone-8 -> Pyruvate + Ubiquinol-8  (cytosol)
   Genes: U13_RS16555 or U13_RS16375

18. Lactaldehyde Dehydrogenase (LCADi), EC 1.2.1.22
   Water + (S)-lactaldehyde + Nicotinamide adenine dinucleotide -> 2 proton + L-lactate + Nicotinamide adenine dinucleotide - reduced  (cytosol)
   Genes: U13_RS04665

19. L-Lactate dehydrogenase, irreversible (L_LACD)
   2 Ferricytochrome c + L-lactate -> 2 Ferrocytochrome C + 2 proton + Pyruvate  (cytosol)
   Genes: U13_RS05025 or U13_RS16770

20. L-Lactate dehydrogenase (ubiquinone) (L_LACD2), EC 1.1.2.3
   L-lactate + Ubiquinone-8 -> Pyruvate + Ubiquinol-8  (cytosol)
   Genes: U13_RS05025 or U13_RS16770

21. L-Lactate dehydrogenase (menaquinone) (L_LACD3), EC 1.1.2.3
   L-lactate + Menaquinone 8 -> Menaquinol 8 + Pyruvate  (cytosol)
   Genes: U13_RS05025 or U13_RS16770

22. Malic Enzyme (NADP) (ME2), EC 1.1.1.40
   L-malate + Nicotinamide adenine dinucleotide phosphate -> Carbon dioxide + Nicotinamide adenine dinucleotide phosphate - reduced + Pyruvate  (cytosol)
   Genes: U13_RS12270